Reactions with no subsystem in Oenococcus oeni (strain ATCC BAA-331 / PSU-1) (part 2 of 4)
Subsystem of Path2Models BMID000000141022, a genome-scale metabolic model of Oenococcus oeni (strain ATCC BAA-331 / PSU-1). It holds 516 reactions and 252 genes.

- H(+) + a cis,cis-delta21,39-3-oxo-C58:2-[acp] + NADPH <=> a cis,cis-delta21,39-3-hydroxyC58:2-[acp] + NADP(+) in the intracellular. MNXR64074_i (EC 1.1.1.100), encoded by MetaCyc_GHNL_77_MONOMER or MetaCyc_GHNL_1589_MONOMER.
- H(+) + a cis,cis-delta11,29-3-oxo-C48:2-[acp] + NADPH <=> a cis,cis-delta11,29-3-hydroxy C48:2-[acp] + NADP(+) in the intracellular. MNXR64085_i (EC 1.1.1.100), encoded by MetaCyc_GHNL_77_MONOMER or MetaCyc_GHNL_1589_MONOMER.
- H(+) + a cis,cis-delta19,31-3-oxo-C50:2-[acp] + NADPH <=> a cis,cis-delta19,31-3-hydroxyC50:2-[acp] + NADP(+) in the intracellular. MNXR64091_i (EC 1.1.1.100), encoded by MetaCyc_GHNL_77_MONOMER or MetaCyc_GHNL_1589_MONOMER.
- H(+) + a 3-oxo-cis-Δ7-tetradecenoyl-[acp] + NADPH <=> a 3R-hydroxy cis Δ7-tetradecenoyl-[acp] + NADP(+) in the intracellular. MNXR20965_i (EC 1.1.1.100), encoded by MetaCyc_GHNL_77_MONOMER or MetaCyc_GHNL_1589_MONOMER.
- a 3R-hydroxy cis Δ7-tetradecenoyl-[acp] <=> a trans-Δ3-cis-Δ7-tetradecenoyl-[acp] + H2O in the intracellular. MNXR20966_i (EC 4.2.1.59), encoded by MetaCyc_GHNL_1586_MONOMER.
- H(+) + a trans-Δ3-cis-Δ7-tetradecenoyl-[acp] + NADPH <=> a cis-Δ7-tetradecenoyl-[acp] + NADP(+) in the intracellular. MNXR20967_i (EC 1.3.1.10), no gene assigned.
- a 3-oxo-cis-Δ9-hexadecenoyl-[acp] + CO(2) + holo-[acyl-carrier protein] <=> a cis-Δ7-tetradecenoyl-[acp] + a malonyl-[acp] in the intracellular. MNXR37316_i (EC 2.3.1.41), encoded by MetaCyc_GHNL_1588_MONOMER or MetaCyc_GHNL_1593_MONOMER.
- a cis-delta19-C38:1-[acp] + a malonyl-[acp] <=> a cis-delta21-3-oxo-C40:1-[acp] + CO(2) + holo-[acyl-carrier protein] in the intracellular. MNXR64018_i (EC 2.3.1.41), encoded by MetaCyc_GHNL_1588_MONOMER or MetaCyc_GHNL_1593_MONOMER.
- H(+) + a cis-delta21-3-oxo-C40:1-[acp] + NADPH <=> a cis-delta21-3-hydroxyC40:1-[acp] + NADP(+) in the intracellular. MNXR64043_i (EC 1.1.1.100), encoded by MetaCyc_GHNL_77_MONOMER.
- H(+) + a 3-oxo-cis-vaccenoyl-[acp] + NADPH <=> a (R)-3-hydroxy-cis-vaccenoyl-[acp] + NADP(+) in the intracellular. MNXR23892_i (EC 1.1.1.100), encoded by MetaCyc_GHNL_77_MONOMER.
- a (R)-3-hydroxy-cis-vaccenoyl-[acp] <=> a cis-vaccen-2-enoyl-[acp] + H2O in the intracellular. MNXR23893_i (EC 4.2.1.59), encoded by MetaCyc_GHNL_1586_MONOMER.
- H(+) + a cis-vaccen-2-enoyl-[acp] + NADPH <=> a cis-vaccenoyl-[acp] + NADP(+) in the intracellular. MNXR23894_i, no gene assigned.
- H(+) + cis-vaccenate + holo-[acyl-carrier protein] <=> a cis-vaccenoyl-[acp] + H2O in the intracellular. MNXR37890_i (EC 3.1.2.14), no gene assigned.
- H(+) + a cis,cis-delta13,25-3-oxo-C44:2-[acp] + NADPH <=> a cis,cis-delta13,25-3-hydroxyC44:2-[acp] + NADP(+) in the intracellular. MNXR64031_i (EC 1.1.1.100), encoded by MetaCyc_GHNL_77_MONOMER or MetaCyc_GHNL_1589_MONOMER.
- H(+) + a cis-delta19-3-oxo-C38:1-[acp] + NADPH <=> a cis-delta19-3-hydroxyC38:1-[acp] + NADP(+) in the intracellular. MNXR64012_i (EC 1.1.1.100), encoded by MetaCyc_GHNL_77_MONOMER.
- H(+) + NADPH + a 3-oxo-palmitoyl-[acp] <=> an (R)-3-hydroxypalmitoyl-[acp] + NADP(+) in the intracellular. MNXR23882_i (EC 1.1.1.100), encoded by MetaCyc_GHNL_77_MONOMER.
- H2O + a trans hexadecenoyl-[acp] <=> an (R)-3-hydroxypalmitoyl-[acp] in the intracellular. MNXR20008_i (EC 4.2.1.59), encoded by MetaCyc_GHNL_1586_MONOMER.
- H(+) + a cis-delta11-3-oxo-C30:1-[acp] + NADPH <=> a cis-delta11-3-hydroxyC30:1-[acp] + NADP(+) in the intracellular. MNXR64021_i (EC 1.1.1.100), encoded by MetaCyc_GHNL_77_MONOMER.
- H(+) + a cis-delta9-3-oxo-C28:1-[acp] + NADPH <=> a cis-delta9-3-hydroxyC28:1-[acp] + NADP(+) in the intracellular. MNXR64035_i (EC 1.1.1.100), encoded by MetaCyc_GHNL_77_MONOMER.
- H(+) + a cis,cis-delta17,29-3-oxo-C48:2-[acp] + NADPH <=> a cis,cis-delta17,29-3-hydroxyC48:2-[acp] + NADP(+) in the intracellular. MNXR64079_i (EC 1.1.1.100), encoded by MetaCyc_GHNL_77_MONOMER or MetaCyc_GHNL_1589_MONOMER.
- H(+) + a 3-oxo-glutaryl-[acp] methyl ester + NADPH <=> a 3R-hydroxyglutaryl-[acp] methyl ester + NADP(+) in the intracellular. MNXR21506_i (EC 1.1.1.100), encoded by MetaCyc_GHNL_77_MONOMER.
- a 3R-hydroxyglutaryl-[acp] methyl ester <=> an enoylglutaryl-[acp] methyl ester + H2O in the intracellular. MNXR21507_i (EC 4.2.1.59), encoded by MetaCyc_GHNL_1586_MONOMER.
- H(+) + a 3-oxo-petroslinoyl-[acp] + NADPH <=> a (R)-3-hydroxypetroselinoyl-[acp] + NADP(+) in the intracellular. MNXR23888_i (EC 1.1.1.100), encoded by MetaCyc_GHNL_77_MONOMER.
- a petrosel-2-enoyl-[acp] + H2O <=> a (R)-3-hydroxypetroselinoyl-[acp] in the intracellular. MNXR23889_i (EC 4.2.1.-), no gene assigned.
- H(+) + a cis-delta13-3-oxo-C32:1-[acp] + NADPH <=> a cis-delta13-3-hydroxyC32:1-[acp] + NADP(+) in the intracellular. MNXR64039_i (EC 1.1.1.100), encoded by MetaCyc_GHNL_77_MONOMER.
- H(+) + a cis-delta15-3-oxo-C34:1-[acp] + NADPH <=> a cis-delta15-3-hydroxyC34:1-[acp] + NADP(+) in the intracellular. MNXR64051_i (EC 1.1.1.100), encoded by MetaCyc_GHNL_77_MONOMER.
- H(+) + a cis,cis-delta19,37-3-oxo-C56:2-[acp] + NADPH <=> a cis,cis-delta19,37-3-hydroxy-C56:2-[acp] + NADP(+) in the intracellular. MNXR64059_i (EC 1.1.1.100), encoded by MetaCyc_GHNL_77_MONOMER or MetaCyc_GHNL_1589_MONOMER.
- H(+) + a cis,cis-delta15,27-3-oxo-C46:2-[acp] + NADPH <=> a cis,cis-delta15,27-3-hydroxyC46:2-[acp] + NADP(+) in the intracellular. MNXR64065_i (EC 1.1.1.100), encoded by MetaCyc_GHNL_77_MONOMER or MetaCyc_GHNL_1589_MONOMER.
- H(+) + a cis,cis-delta9,27-3-oxo-C46:2-[acp] + NADPH <=> a cis,cis-delta9,27-3-hydroxyC46:2-[acp] + NADP(+) in the intracellular. MNXR64073_i (EC 1.1.1.100), encoded by MetaCyc_GHNL_77_MONOMER or MetaCyc_GHNL_1589_MONOMER.
- H(+) + a cis-delta7-3-oxo-C26:1-[acp] + NADPH <=> a cis-delta7-3-hydroxyC26:1-[acp] + NADP(+) in the intracellular. MNXR64052_i (EC 1.1.1.100), encoded by MetaCyc_GHNL_77_MONOMER.
- H(+) + a 3-oxo-cis-Δ5-dodecenoyl-[acp] + NADPH <=> a 3R-hydroxy cis Δ5-dodecenoyl-[acp] + NADP(+) in the intracellular. MNXR24130_i (EC 1.1.1.100), encoded by MetaCyc_GHNL_77_MONOMER or MetaCyc_GHNL_1589_MONOMER.
- a trans-Δ3-cis-Δ5-dodecenoyl-[acp] + H2O <=> a 3R-hydroxy cis Δ5-dodecenoyl-[acp] in the intracellular. MNXR24131_i (EC 4.2.1.59), encoded by MetaCyc_GHNL_1586_MONOMER.
- H(+) + a cis,cis-delta13,31-3-oxo-C50:2-[acp] + NADPH <=> a cis,cis-delta13,31-3-hydroxy C50:2-[acp] + NADP(+) in the intracellular. MNXR64011_i (EC 1.1.1.100), encoded by MetaCyc_GHNL_77_MONOMER or MetaCyc_GHNL_1589_MONOMER.
- H(+) + NADPH + a 3-oxo-octanoyl-[acp] <=> a (R)-3-hydroxyoctanoyl-[acp] + NADP(+) in the intracellular. MNXR23868_i (EC 1.1.1.100), encoded by MetaCyc_GHNL_77_MONOMER.
- H2O + a trans oct-2-enoyl-[acp] <=> a (R)-3-hydroxyoctanoyl-[acp] in the intracellular. MNXR20007_i (EC 4.2.1.59), encoded by MetaCyc_GHNL_1586_MONOMER.
- H(+) + a cis,cis-delta9,21-3-oxo-C40:2-[acp] + NADPH <=> a cis,cis-delta9,21-3-hydroxyC40:2-[acp] + NADP(+) in the intracellular. MNXR64037_i (EC 1.1.1.100), encoded by MetaCyc_GHNL_77_MONOMER or MetaCyc_GHNL_1589_MONOMER.
- H(+) + a cis,cis-delta17,35-3-oxo-C54:2-[acp] + NADPH <=> a cis,cis-delta17,35-3-hydroxyC54:2-[acp] + NADP(+) in the intracellular. MNXR64025_i (EC 1.1.1.100), encoded by MetaCyc_GHNL_77_MONOMER or MetaCyc_GHNL_1589_MONOMER.
- H(+) + a cis,cis-delta5,17-3-oxo-C36:2-[acp] + NADPH <=> a cis,cis-delta5,17-3-hydroxyC36:2[acp] + NADP(+) in the intracellular. MNXR64058_i (EC 1.1.1.100), encoded by MetaCyc_GHNL_77_MONOMER or MetaCyc_GHNL_1589_MONOMER.
- H(+) + a cis,cis-delta11,23-3-oxo-C42:2-[acp] + NADPH <=> a cis,cis-delta11,23-3-hydroxyC42:2-[acp] + NADP(+) in the intracellular. MNXR64075_i (EC 1.1.1.100), encoded by MetaCyc_GHNL_77_MONOMER or MetaCyc_GHNL_1589_MONOMER.
- H(+) + NADPH + acetoacetyl-CoA <=> (R)-3-hydroxybutanoyl-CoA(4-) + NADP(+) in the intracellular. MNXR63284_i (EC 1.1.1.36), encoded by MetaCyc_GHNL_1589_MONOMER.
- H(+) + oxalatosuccinate(3-) + NADPH <=> D-threo-isocitrate(3-) + NADP(+) in the intracellular. MNXR5632_i (EC 1.1.1.-, 1.1.1.42), no gene assigned.
- D-threo-isocitrate(3-) + NADP(+) <=> CO(2) + 2-oxoglutarate + NADPH in the intracellular. MNXR3069_i (EC 1.1.1.42), no gene assigned.
- 2 H(+) + a [2-oxoglutarate dehydrogenase E2 protein] N6-lipoyl-L-lysine + 2-oxoglutarate <=> a [2-oxoglutarate dehydrogenase E2 protein] N6-S-succinyldihydrolipoyl-L-lysine + CO(2) in the intracellular. MNXR19607_i (EC 1.2.4.2), no gene assigned.
- H(+) + a [2-oxoglutarate dehydrogenase E2 protein] N6-dihydrolipoyl-L-lysine + succinyl-CoA <=> CoA + a [2-oxoglutarate dehydrogenase E2 protein] N6-S-succinyldihydrolipoyl-L-lysine in the intracellular. MNXR63852_i (EC 2.3.1.61), no gene assigned.
- H(+) + a butyryl-[acp] + malonyl-CoA <=> CoA + CO(2) + a 3-oxo-hexanoyl-[acp] in the intracellular. MNXR63792_i (EC 2.3.1.41), encoded by MetaCyc_GHNL_1588_MONOMER or MetaCyc_GHNL_1593_MONOMER.
- CO(2) + a 3-oxo-hexanoyl-[acp] + holo-[acyl-carrier protein] <=> a butyryl-[acp] + a malonyl-[acp] in the intracellular. MNXR37880_i (EC 2.3.1.41), encoded by MetaCyc_GHNL_1588_MONOMER or MetaCyc_GHNL_1593_MONOMER.
- H(+) + NADH(2-) + a crotonyl-[acp] <=> a butyryl-[acp] + NAD(+) in the intracellular. MNXR23948_i (EC 1.3.1.9), no gene assigned.
- H(+) + NADH(2-) + a trans hexadecenoyl-[acp] <=> a palmitoyl-[acp] + NAD(+) in the intracellular. MNXR23954_i (EC 1.3.1.9), no gene assigned.
- a palmitoyl-[acp] + a malonyl-[acp] <=> a 3-oxo-stearoyl-[acp] + CO(2) + holo-[acyl-carrier protein] in the intracellular. RXN3O-1803, encoded by MetaCyc_GHNL_1588_MONOMER or MetaCyc_GHNL_1593_MONOMER.
- H(+) + a palmitoyl-[acp] + malonyl-CoA <=> a 3-oxo-stearoyl-[acp] + CoA + CO(2) in the intracellular. MNXR63788_i (EC 2.3.1.41), encoded by MetaCyc_GHNL_1588_MONOMER or MetaCyc_GHNL_1593_MONOMER.
- a cis-Δ3-decenoyl-[acp] + a malonyl-[acp] <=> a 3-oxo-cis-Δ5-dodecenoyl-[acp] + CO(2) + holo-[acyl-carrier protein] in the intracellular. MNXR37931_i, no gene assigned.
- phosphate + acyl-[acyl-carrier protein] <=> acyl monophosphate + holo-[acyl-carrier protein] in the intracellular. MNXR63780_i, no gene assigned.
- H(+) + fatty acid anion + phosphate <=> acyl monophosphate + H2O in the intracellular. Acyl phosphate phosphohydrolase (EC 3.6.1.7), encoded by MetaCyc_GHNL_168_MONOMER. KEGG R00539.
- 1-acyl-sn-glycerol 3-phosphate + phosphate <=> acyl monophosphate + sn-glycerol 3-phosphate(2-) in the intracellular. MNXR37894_i (EC 2.3.1.-), encoded by MetaCyc_GHNL_1025_MONOMER.
- H2O + glycerol 1-phosphodiester <=> H(+) + sn-glycerol 3-phosphate(2-) + a primary alcohol in the intracellular. Glycerophosphodiester glycerophosphohydrolase (EC 3.1.4.46), encoded by MetaCyc_GHNL_949_MONOMER or MetaCyc_GHNL_1460_MONOMER. KEGG R00857.
- a primary alcohol + 2 an oxidized cytochrome c550 <=> aldehyde + 2 a reduced cytochrome c550 in the intracellular. MNXR37387_i (EC 1.1.2.8), encoded by MetaCyc_GHNL_527_MONOMER or MetaCyc_GHNL_1248_MONOMER.
- a primary alcohol + an oxidized azurin <=> aldehyde + a reduced azurin in the intracellular. alcohol:azurin oxidoreductase (EC 1.1.9.1), encoded by MetaCyc_GHNL_527_MONOMER or MetaCyc_GHNL_1248_MONOMER. KEGG R09480.
- 2 an oxidized cytochrome cL + a primary alcohol <=> 2 a reduced cytochrome cL + aldehyde in the intracellular. MNXR37386_i (EC 1.1.2.7), encoded by MetaCyc_GHNL_527_MONOMER or MetaCyc_GHNL_1248_MONOMER.
- H(+) + aldehyde + NADPH <=> NADP(+) + a primary alcohol in the intracellular. primary_alcohol:NADP+ oxidoreductase (EC 1.1.1.2, 1.1.1.71), encoded by MetaCyc_GHNL_527_MONOMER or MetaCyc_GHNL_1248_MONOMER. KEGG R00625, R07328.
- H(+) + 3-hydroxypropanal + NADPH <=> propane-1,3-diol + NADP(+) in the intracellular. MNXR24314_i (EC 1.1.1.-), encoded by MetaCyc_GHNL_1336_MONOMER.
- H(+) + (S)-2-hydroxy-2-ethyl-3-oxobutanoate + NADPH <=> (2R,3R)-2,3-dihydroxy-3-methylpentanoate + NADP(+) in the intracellular. MNXR3146_i (EC 1.1.1.86), no gene assigned.
- a (1'-hydroxy-3',5'-dioxo-2'-(3''-oxobutanoyl)cyclohexyl)-3,5-dioxohexanethioate-[PKS-acp] + NADPH <=> a (1',5'-dihydroxy-3'-oxo-2'-(3''-oxobutanoyl)cyclohexyl)-3,5-dioxohexanethioate-[PKS-acp] + NADP(+) in the intracellular. MNXR24381_i (EC 1.3.1.-), encoded by MetaCyc_GHNL_36_MONOMER or MetaCyc_GHNL_70_MONOMER or MetaCyc_GHNL_518_MONOMER or MetaCyc_GHNL_826_MONOMER or MetaCyc_GHNL_1553_MONOMER or MetaCyc_GHNL_1858_MONOMER.
- (4S)-4-hydroxy-2,3,4,5-tetrahydro-(2S)-dipicolinate + NADPH + H(+) <=> (S)-2,3,4,5-tetrahydrodipicolinate(2-) + NADP(+) + H2O in the intracellular. RXN-14014, encoded by MetaCyc_GHNL_775_MONOMER.
- H(+) + NADPH + ketone <=> a secondary alcohol + NADP(+) in the intracellular. Secondary alcohol:NADP+ oxidoreductase (EC 1.1.1.184), encoded by MetaCyc_GHNL_396_MONOMER. KEGG R03557.
- H(+) + NADH(2-) + ketone <=> a secondary alcohol + NAD(+) in the intracellular. Secondary_alcohol:NAD+ oxidoreductase (EC 1.1.1.1, 1.1.1.-), encoded by MetaCyc_GHNL_527_MONOMER or MetaCyc_GHNL_1248_MONOMER. KEGG R00624.
- H(+) + NADH(2-) + a trans tetradec-2-enoyl-[acp] <=> a myristoyl-[acp] + NAD(+) in the intracellular. MNXR23953_i (EC 1.3.1.9), no gene assigned.
- H(+) + a myristoyl-[acp] + malonyl-CoA <=> CoA + CO(2) + a 3-oxo-palmitoyl-[acp] in the intracellular. MNXR63797_i (EC 2.3.1.41), encoded by MetaCyc_GHNL_1588_MONOMER or MetaCyc_GHNL_1593_MONOMER.
- CO(2) + a 3-oxo-palmitoyl-[acp] + holo-[acyl-carrier protein] <=> a myristoyl-[acp] + a malonyl-[acp] in the intracellular. MNXR37885_i (EC 2.3.1.41), no gene assigned.
- a cis-delta7-C26:1-[acp] + a malonyl-[acp] <=> a cis-delta9-3-oxo-C28:1-[acp] + CO(2) + holo-[acyl-carrier protein] in the intracellular. MNXR64033_i (EC 2.3.1.41), encoded by MetaCyc_GHNL_1588_MONOMER or MetaCyc_GHNL_1593_MONOMER.
- H2O + a stearoyl-[acp] <=> H(+) + stearate + holo-[acyl-carrier protein] in the intracellular. MNXR63775_i (EC 3.1.2.14), no gene assigned.
- a 3-oxo-pimelyl-[acp] methyl ester + CO(2) + holo-[acyl-carrier protein] <=> a glutaryl-[acp] methyl ester + a malonyl-[acp] in the intracellular. MNXR37413_i (EC 2.3.1.41), encoded by MetaCyc_GHNL_1588_MONOMER or MetaCyc_GHNL_1593_MONOMER.
- a cis-delta15-C34:1-[acp] + a malonyl-[acp] <=> a cis-delta17-3-oxo-C36:1-[acp] + CO(2) + holo-[acyl-carrier protein] in the intracellular. MNXR64084_i (EC 2.3.1.41), encoded by MetaCyc_GHNL_1588_MONOMER or MetaCyc_GHNL_1593_MONOMER.
- CO(2) + a 3-oxoacyl-[acp] + holo-[acyl-carrier protein] <=> a 2,3,4-saturated fatty acyl-[acp] + a malonyl-[acp] in the intracellular. MNXR36837_i (EC 2.3.1.41), encoded by MetaCyc_GHNL_1588_MONOMER or MetaCyc_GHNL_1593_MONOMER.
- a 1,2-diacylglycerol-3-phosphate + holo-[acyl-carrier protein] <=> 1-acyl-sn-glycerol 3-phosphate + a 2,3,4-saturated fatty acyl-[acp] in the intracellular. MNXR63931_i (EC 2.3.1.51), no gene assigned.
- a 1,2-diacylglycerol-3-phosphate + holo-[acyl-carrier protein] <=> 1-acyl-sn-glycerol 3-phosphate + acyl-[acyl-carrier protein] in the intracellular. acyl-ACP:1-acyl-sn-glycerol-3-phosphate 2-O-acyltransferase (EC 2.3.1.51), encoded by MetaCyc_GHNL_973_MONOMER. KEGG R09381.
- CO(2) + a 3-oxoacyl-[acp] + holo-[acyl-carrier protein] <=> a malonyl-[acp] + acyl-[acyl-carrier protein] in the intracellular. MNXR61508_i (EC 2.3.1.41), encoded by MetaCyc_GHNL_1588_MONOMER or MetaCyc_GHNL_1593_MONOMER.
- a cis-delta17-C36:1-[acp] + a malonyl-[acp] <=> a cis-delta19-3-oxo-C38:1-[acp] + CO(2) + holo-[acyl-carrier protein] in the intracellular. MNXR64009_i (EC 2.3.1.41), encoded by MetaCyc_GHNL_1588_MONOMER or MetaCyc_GHNL_1593_MONOMER.
- a cis-delta11-3-oxo-C30:1-[acp] + CO(2) + holo-[acyl-carrier protein] <=> a cis-delta9-C28:1-[acp] + a malonyl-[acp] in the intracellular. MNXR64020_i (EC 2.3.1.41), encoded by MetaCyc_GHNL_1588_MONOMER or MetaCyc_GHNL_1593_MONOMER.
- a cis-delta5-C24:1-[acp] + a malonyl-[acp] <=> a cis-delta7-3-oxo-C26:1-[acp] + CO(2) + holo-[acyl-carrier protein] in the intracellular. MNXR64045_i (EC 2.3.1.41), encoded by MetaCyc_GHNL_1588_MONOMER or MetaCyc_GHNL_1593_MONOMER.
- a cis-delta11-C30:1-[acp] + a malonyl-[acp] <=> a cis-delta13-3-oxo-C32:1-[acp] + CO(2) + holo-[acyl-carrier protein] in the intracellular. MNXR64034_i (EC 2.3.1.41), encoded by MetaCyc_GHNL_1588_MONOMER or MetaCyc_GHNL_1593_MONOMER.
- a cis-delta13-C32:1-[acp] + a malonyl-[acp] <=> a cis-delta15-3-oxo-C34:1-[acp] + CO(2) + holo-[acyl-carrier protein] in the intracellular. MNXR64047_i (EC 2.3.1.41), encoded by MetaCyc_GHNL_1588_MONOMER or MetaCyc_GHNL_1593_MONOMER.
- a cis-docos-3-enoyl-[acp] + a malonyl-[acp] <=> a cis-delta5-3-oxo-C24:1-[acp] + CO(2) + holo-[acyl-carrier protein] in the intracellular. MNXR64038_i (EC 2.3.1.41), encoded by MetaCyc_GHNL_1588_MONOMER or MetaCyc_GHNL_1593_MONOMER.
- CO(2) + an acetoacetyl-[acp] + holo-[acyl-carrier protein] <=> acetyl-[acyl-carrier protein] + a malonyl-[acp] in the intracellular. MNXR47463_i (EC 2.3.1.41), no gene assigned.
- H(+) + holo-[acyl-carrier protein] + malonyl-CoA <=> CoA + a malonyl-[acp] in the intracellular. MNXR62017_i (EC 2.3.1.39), encoded by MetaCyc_GHNL_1590_MONOMER.
- a 3-oxo-petroslinoyl-[acp] + CO(2) + holo-[acyl-carrier protein] <=> a Δ4-hexadecenoyl-[acp] + a malonyl-[acp] in the intracellular. MNXR37790_i, no gene assigned.
- a 3-oxo-cis-vaccenoyl-[acp] + CO(2) + holo-[acyl-carrier protein] <=> a palmitoleoyl-[acp] + a malonyl-[acp] in the intracellular. MNXR36778_i (EC 2.3.1.179), no gene assigned.
- a 3-oxo-glutaryl-[acp] methyl ester + CoA + CO(2) <=> a malonyl-[acp] + malonyl-CoA methyl ester in the intracellular. MNXR62388_i (EC 2.3.1.180), no gene assigned.
- petroselinate + holo-[acyl-carrier protein] <=> a petroselinoyl-[acp] + H2O in the intracellular. MNXR37889_i (EC 3.1.2.14), no gene assigned.
- H2O + acyl-[acyl-carrier protein] <=> fatty acid anion + holo-[acyl-carrier protein] in the intracellular. MNXR63417_i (EC 3.1.2.14), encoded by MetaCyc_GHNL_1403_MONOMER.
- H2O + monocarboxylic acid amide <=> H(+) + NH4(+) + fatty acid anion in the intracellular. Monocarboxylic acid amide amidohydrolase (EC 3.5.1.4), encoded by MetaCyc_GHNL_368_MONOMER or MetaCyc_GHNL_547_MONOMER or MetaCyc_GHNL_1519_MONOMER. KEGG R03909.
- H2O + fatty aldehyde + NAD(+) <=> H(+) + NADH(2-) + fatty acid anion in the intracellular. MNXR63220_i (EC 1.2.1.3), encoded by MetaCyc_GHNL_1299_MONOMER.
- H2O + an N-acylated aliphatic-L-amino acid <=> fatty acid anion + an aliphatic L-amino acid in the intracellular. MNXR61872_i (EC 3.5.1.14), encoded by MetaCyc_GHNL_773_MONOMER.
- H(+) + NADH(2-) + a trans dodec-2-enoyl-[acp] <=> a dodecanoyl-[acp] + NAD(+) in the intracellular. MNXR23952_i (EC 1.3.1.9), no gene assigned.
- H(+) + NADH(2-) + a trans hex-2-enoyl-[acp] <=> a hexanoyl-[acp] + NAD(+) in the intracellular. MNXR23949_i (EC 1.3.1.9), no gene assigned.
- H(+) + a hexanoyl-[acp] + malonyl-CoA <=> CoA + CO(2) + a 3-oxo-octanoyl-[acp] in the intracellular. MNXR63793_i (EC 2.3.1.41), encoded by MetaCyc_GHNL_1588_MONOMER or MetaCyc_GHNL_1593_MONOMER.
- (S)-3-methyl-2-oxovalerate + an [apo BCAA dehydrogenase E2 protein] N6-lipoyl-L-lysine <=> [lipoamide acyltransferase] N6-S-[2-methylbutanoyl]dihydrolipoyl-L-lysine + CO(2) in the intracellular. MNXR20554_i (EC 1.2.4.4), no gene assigned.
- 2-methylbutanoyl-CoA + an [apo BCAA dehydrogenase E2 protein] N6-dihydrolipoyl-L-lysine <=> [lipoamide acyltransferase] N6-S-[2-methylbutanoyl]dihydrolipoyl-L-lysine + CoA in the intracellular. MNXR37192_i (EC 2.3.1.168), no gene assigned.
- CoA + (S)-3-methyl-2-oxovalerate + NAD(+) <=> NADH(2-) + CO(2) + 2-methylbutanoyl-CoA in the intracellular. (S)-3-methyl-2-oxopentanoate:NAD+ 2-oxidoreductase (CoA-methylbutanoylating) (EC 1.2.1.-, 1.2.1.25), encoded by MetaCyc_GHNL_329_MONOMER. KEGG R03171.
- an oxidized electron-transfer flavoprotein + 2-methylbutanoyl-CoA <=> a reduced electron-transfer flavoprotein + 2-methylbut-2-enoyl-CoA in the intracellular. MNXR36760_i (EC 1.3.8.5), no gene assigned.
- crotonoyl-CoA(4-) + a reduced electron-transfer flavoprotein <=> an oxidized electron-transfer flavoprotein + butanoyl-CoA in the intracellular. MNXR20180_i (EC 1.3.8.1), no gene assigned.
- acetoacetate + butanoyl-CoA <=> butyrate + acetoacetyl-CoA in the intracellular. MNXR61623_i (EC 2.8.3.9), no gene assigned.
- H2O + acetyl-CoA(4-) + acetoacetyl-CoA <=> H(+) + CoA + (3S)-3-hydroxy-3-methylglutaryl-CoA(5-) in the intracellular. MNXR61984_i (EC 2.3.3.10), encoded by MetaCyc_GHNL_968_MONOMER.
- CoA + acetoacetyl-CoA <=> 2 acetyl-CoA(4-) in the intracellular. MNXR61851_i (EC 2.3.1.9), encoded by MetaCyc_GHNL_529_MONOMER.
- CoA + a [pyruvate dehydrogenase E2 protein] N6-S-acetyldihydrolipoyl-L-lysine <=> a [pyruvate dehydrogenase E2 protein] N6-dihydrolipoyl-L-lysine + acetyl-CoA(4-) in the intracellular. MNXR24111_i (EC 2.3.1.12), no gene assigned.
- H(+) + NADH(2-) + a [pyruvate dehydrogenase E2 protein] N6-lipoyl-L-lysine <=> a [pyruvate dehydrogenase E2 protein] N6-dihydrolipoyl-L-lysine + NAD(+) in the intracellular. MNXR24110_i (EC 1.8.1.4), encoded by MetaCyc_GHNL_331_MONOMER.
- H(+) + NADH(2-) + a trans-octadec-2-enoyl-[acp] <=> a stearoyl-[acp] + NAD(+) in the intracellular. MNXR23934_i (EC 1.3.1.9), no gene assigned.
- 2 H(+) + NADH(2-) + urate <=> 9H-xanthine + H2O + NAD(+) in the intracellular. MNXR26379_i (EC 1.17.1.4), no gene assigned.
- H(+) + NADH(2-) + 2-methylacetoacetyl-CoA(4-) <=> 2-methyl-3-hydroxybutyryl-CoA + NAD(+) in the intracellular. MNXR61443_i (EC 1.1.1.178), encoded by MetaCyc_GHNL_1589_MONOMER.
- H2O + 2-methylbut-2-enoyl-CoA <=> 2-methyl-3-hydroxybutyryl-CoA in the intracellular. MNXR64201_i (EC 4.2.1.17), encoded by MetaCyc_GHNL_279_MONOMER.
- CoA + 2-oxoglutarate + NAD(+) <=> NADH(2-) + CO(2) + succinyl-CoA in the intracellular. MNXR61625_i, encoded by MetaCyc_GHNL_331_MONOMER.
- ADP + phosphate + succinyl-CoA <=> CoA + succinate(2-) + ATP in the intracellular. MNXR64187_i (EC 6.2.1.5), no gene assigned.
- succinate(2-) + L-glutamine residue <=> an ubiquinol + fumarate(2-) in the intracellular. MNXR64189_i (EC 1.3.5.1), no gene assigned.
- beta-D-glucose + L-glutamine residue <=> an ubiquinol + D-glucono-1,5-lactone in the intracellular. MNXR61961_i (EC 1.1.5.2), no gene assigned.
- ethanol + L-glutamine residue <=> an ubiquinol + acetaldehyde in the intracellular. MNXR62271_i (EC 1.1.5.5), encoded by MetaCyc_GHNL_527_MONOMER or MetaCyc_GHNL_1248_MONOMER.
- (S)-dihydroorotate + L-glutamine residue <=> an ubiquinol + orotate in the intracellular. MNXR63948_i (EC 1.3.5.2, 1.3.99.11), no gene assigned.
- 4 H(+) + 2 H2O + 2 L-glutamine residue <=> 4 H(+) + 2 an ubiquinol + dioxygen in the intracellular. MNXR63906_i (EC 1.10.3.-), encoded by MetaCyc_GHNL_1837_MONOMER.
- 5 H(+) + 2 H2O + 2 L-glutamine residue <=> 5 H(+) + 2 an ubiquinol + dioxygen in the intracellular. MNXR62587_i (EC 1.10.3.10, 1.10.3.11), encoded by MetaCyc_GHNL_1837_MONOMER.
- L-glutamine residue + sn-glycerol 3-phosphate(2-) <=> an ubiquinol + glycerone phosphate in the intracellular. MNXR63900_i (EC 1.1.5.3), encoded by MetaCyc_GHNL_564_MONOMER.
- Ubiquinone-8 + sn-glycerol 3-phosphate(2-) <=> ubiquinol-8 + glycerone phosphate in the intracellular. MNXR55516_i (EC 1.1.5.3, 1.1.99.5), encoded by MetaCyc_GHNL_564_MONOMER.
- glycerone phosphate + an electron-transfer-related quinol <=> an electron-transfer-related quinone + sn-glycerol 3-phosphate(2-) in the intracellular. MNXR49865_i (EC 1.1.5.3), encoded by MetaCyc_GHNL_564_MONOMER.
- pyruvate + an electron-transfer-related quinol <=> an electron-transfer-related quinone + (R)-lactate in the intracellular. MNXR49244_i (EC 1.1.5.-), encoded by MetaCyc_GHNL_1182_MONOMER.
- H(+) + an electron-transfer-related quinone + NADPH <=> NADP(+) + an electron-transfer-related quinol in the intracellular. MNXR49847_i (EC 1.6.5.10), encoded by MetaCyc_GHNL_81_MONOMER or MetaCyc_GHNL_495_MONOMER or MetaCyc_GHNL_584_MONOMER or MetaCyc_GHNL_727_MONOMER or MetaCyc_GHNL_1290_MONOMER or MetaCyc_GHNL_1358_MONOMER or MetaCyc_GHNL_1767_MONOMER.
- a quinone + NADPH <=> NADP(+) + semiquinone in the intracellular. NADPH2:quinone oxidoreductase (EC 1.6.5.5), encoded by MetaCyc_GHNL_81_MONOMER or MetaCyc_GHNL_495_MONOMER or MetaCyc_GHNL_584_MONOMER or MetaCyc_GHNL_727_MONOMER or MetaCyc_GHNL_1290_MONOMER or MetaCyc_GHNL_1358_MONOMER or MetaCyc_GHNL_1767_MONOMER. KEGG R02364.
- H(+) + a trans-2-enoyl-[acyl-carrier protein] + NADPH <=> NADP(+) + a 2,3,4-saturated fatty acyl-[acp] in the intracellular. MNXR20331_i (EC 1.3.1.10), no gene assigned.
- H(+) + NADH(2-) + a trans-2-enoyl-[acyl-carrier protein] <=> a 2,3,4-saturated fatty acyl-[acp] + NAD(+) in the intracellular. MNXR20330_i (EC 1.3.1.9), no gene assigned.
- H2O + D-glyceraldehyde 3-phosphate + NAD(+) <=> 2 H(+) + NADH(2-) + 3-phospho-D-glycerate in the intracellular. MNXR22555_i (EC 1.2.1.3), encoded by MetaCyc_GHNL_1299_MONOMER.
- H2O + NAD(+) + 3-dimethylsulfoniopropionaldehyde <=> 2 H(+) + NADH(2-) + S,S-dimethyl-beta-propiothetin in the intracellular. MNXR24001_i (EC 1.2.1.3), encoded by MetaCyc_GHNL_1299_MONOMER.
- H2O + fatty aldehyde + NAD(+) <=> 2 H(+) + NADH(2-) + a 2,3,4-saturated fatty acid in the intracellular. MNXR64144_i (EC 1.2.1.-), encoded by MetaCyc_GHNL_1299_MONOMER.
- diphosphate(3-) + AMP + a 2,3,4-saturated fatty acyl CoA <=> CoA + ATP + a 2,3,4-saturated fatty acid in the intracellular. MNXR61858_i (EC 6.2.1.3), encoded by MetaCyc_GHNL_280_MONOMER or MetaCyc_GHNL_1263_MONOMER or MetaCyc_GHNL_1366_MONOMER.
- 2 H(+) + NADH(2-) + (2-trans-6-trans)-farnesoate <=> (2E,6E)-farnesal + H2O + NAD(+) in the intracellular. MNXR62414_i (EC 1.2.1.3), encoded by MetaCyc_GHNL_1299_MONOMER.
- phytenal: C20H38O + NAD(+) + H2O <=> phytenate: C20H37O2 + NADH(2-) + 2 H(+) in the intracellular. RXN66-479, no gene assigned.
- H2O + octanal + NAD(+) <=> 2 H(+) + NADH(2-) + octanoate in the intracellular. MNXR20704_i (EC 1.2.1.3), no gene assigned.
- H2O + fatty aldehyde + NAD(+) <=> 2 H(+) + NADH(2-) + a straight chain 2,3,4-saturated fatty acid in the intracellular. MNXR64148_i (EC 1.2.1.-), no gene assigned.
- diphosphate(3-) + AMP + a straight chain 2,3,4-saturated fatty acyl CoA <=> CoA + ATP + a straight chain 2,3,4-saturated fatty acid in the intracellular. MNXR64149_i (EC 6.2.1.-), no gene assigned.